filtered-Reactions.tbl (DriesClose/Validation-PaRMMoSaHN): glucosinolate biosynthesis from trihomomethionine
Organism: an organism or community that the file does not name
7 reactions and 3 genes.

reaction | equation | compartment | EC | gene rule | PMID
rxn00566_c0: L-Cysteine hydrogen-sulfide-lyase (deaminating; pyruvate-forming) | H2O + L-Cysteine → H+ + Pyruvate + NH3 + H2S | cytosol | 4.4.1.1, 4.2.1.15 | MAHDIM_00730 or MAHDIM_04655 or MAHDIM_11165 | -
rxn01735_c0: L-Cystine L-Cysteine-lyase (deaminating) | H2O + L-Cystine ⇌ Pyruvate + NH3 + Thiocysteine | cytosol | 4.4.1.1, 4.2.1.15 | MAHDIM_00730 or MAHDIM_04655 or MAHDIM_11165 | -
rxn00950_c0: Cystathionine L-homocysteine-lyase (deaminating) | H2O + Cystathionine → Pyruvate + NH3 + Homocysteine | cytosol | 4.4.1.13, 4.4.1.6, 4.4.1.8 | MAHDIM_00730 or MAHDIM_04655 | -
rxn03379_c0: Selenocystathionine L-homocysteine-lyase (deaminating) | H2O + Selenocystathionine → Pyruvate + NH3 + Selenohomocysteine | cytosol | 4.4.1.13, 4.4.1.6, 4.4.1.8 | MAHDIM_00730 or MAHDIM_04655 | -
rxn06282_c0: S-Alkyl-L-cysteine alkylthiol-lyase (deaminating) | H2O + H+ + S-Alkyl-L-cysteine → Pyruvate + NH3 + Alkyl thiol | cytosol | 4.4.1.13, 4.4.1.6, 4.4.1.8 | MAHDIM_00730 or MAHDIM_04655 | -
rxn06404_c0: RS-CH2-CH(NH3+)COO- thiol-lyase (deaminating) | H2O + H+ + S-Aryl-L-cysteine → Pyruvate + NH3 + RSH | cytosol | 4.4.1.13, 4.4.1.6, 4.4.1.8 | MAHDIM_00730 or MAHDIM_04655 | -
rxn15166_c0: L-cystathionine L-homocysteine-lyase (deaminating; pyruvate-forming) | H2O + (2R)-2-azaniumyl-4-{[(2R)-2-azaniumyl-2-carboxylatoethyl]sulfanyl}butanoate → Pyruvate + NH3 + Homocysteine | cytosol | 4.4.1.13, 4.4.1.6, 4.4.1.8 | MAHDIM_00730 or MAHDIM_04655 | -